Fluorobenzoate degradation in Lacticaseibacillus rhamnosus
Subsystem of 47715.1833 (emmamglass/ProbioticsAndWomensHealth), a genome-scale metabolic model of Lacticaseibacillus rhamnosus. It holds 3 reactions and 2 genes.
The model file names no subsystems; reactions are grouped by the subsystem or pathway that their identifiers have in BiGG, VMH, KEGG or MetaCyc, so a group may be only a fragment of its pathway.
Gene identifiers with a prefix, such as psuu:Psuf_018500, appear to be sequence matches in KEGG and can belong to other species.

- 4-Fluoromuconolactone → 3-Fluoro-cis,cis-muconate + H+ in the cytosol. 4-fluoromuconolactone lyase (decyclizing) (EC 5.5.1.1), encoded by psuu:Psuf_018500.
- 5-Fluoromuconolactone + H2O ⇌ F- + 2 H+ + Maleylacetate in the cytosol. 5-fluoromuconolactone lactonohydrolase (EC 3.1.1.45), encoded by llu:AKJ09_01258.
- H2O + 4-Fluoromuconolactone ⇌ 2 H+ + F- + Maleylacetate in the cytosol. 4-fluoromuconolactone lactonohydrolase (EC 3.1.1.45), encoded by llu:AKJ09_01258.